A KEGG organism pathway
Organism: Arcobacter aquimarinus (Prokaryotes > Bacteria > Campylobacterota > Arcobacter) (part 3 of 6)
The steps and any description are KEGG's general ones. This genome's genes are matched to them by orthology.

Reaction sequence 28:
(1) IMP <=> N6-(1,2-Dicarboxyethyl)-AMP. GTP + IMP + L-Aspartate <=> GDP + Orthophosphate + N6-(1,2-Dicarboxyethyl)-AMP (R01135, EC 6.3.4.4). Catalysed by adenylosuccinate synthase: purA (AAQM_0112), AAQM_2439.
(2) N6-(1,2-Dicarboxyethyl)-AMP <=> AMP. N6-(1,2-Dicarboxyethyl)-AMP <=> Fumarate + AMP (R01083, EC 4.3.2.2). Catalysed by adenylosuccinate lyase: purB.
(3) AMP <=> ADP. ATP + AMP <=> 2 ADP (R00127, EC 2.7.4.3). Catalysed by adenylate kinase: adkII (AAQM_0824), adk (AAQM_0825).
(4) ADP <=> ATP. ATP + NDP <=> ADP + Nucleoside triphosphate (R00331, EC 2.7.4.6). Catalysed by nucleoside-diphosphate kinase: ndk.

Reaction sequence 29:
(1) D-Ribulose 5-phosphate <=> D-Arabinose 5-phosphate. D-Arabinose 5-phosphate <=> D-Ribulose 5-phosphate (R01530, EC 5.3.1.13). Catalysed by arabinose-5-phosphate isomerase: kpsF (AAQM_0053).
(2) D-Arabinose 5-phosphate <=> 3-Deoxy-D-manno-octulosonate 8-phosphate. 3-Deoxy-D-manno-octulosonate 8-phosphate + Orthophosphate <=> Phosphoenolpyruvate + D-Arabinose 5-phosphate + H2O (R03254, EC 2.5.1.55). Catalysed by 2-dehydro-3-deoxyphosphooctonate aldolase (KDO 8-P synthase): kdsA (AAQM_2041).
(3) 3-Deoxy-D-manno-octulosonate 8-phosphate <=> 3-Deoxy-D-manno-octulosonate. 3-Deoxy-D-manno-octulosonate 8-phosphate + H2O <=> 3-Deoxy-D-manno-octulosonate + Orthophosphate (R03350, EC 3.1.3.45). Catalysed by 3-deoxy-D-manno-octulosonate 8-phosphate phosphatase (KDO 8-P phosphatase): kdsC (AAQM_1074).
(4) 3-Deoxy-D-manno-octulosonate <=> CMP-3-deoxy-D-manno-octulosonate. CTP + 3-Deoxy-D-manno-octulosonate <=> Diphosphate + CMP-3-deoxy-D-manno-octulosonate (R03351, EC 2.7.7.38). Catalysed by 3-deoxy-manno-octulosonate cytidylyltransferase (CMP-KDO synthetase): kdsB (AAQM_1474).

Reaction sequence 30:
(1) 3-Methyl-2-oxobutanoic acid + Acetyl-CoA <=> alpha-Isopropylmalate. alpha-Isopropylmalate + CoA <=> Acetyl-CoA + 3-Methyl-2-oxobutanoic acid + H2O (R01213, EC 2.3.3.13). Catalysed by 2-isopropylmalate synthase: leuA (AAQM_0518), leuAII (AAQM_0706).
(2) alpha-Isopropylmalate => (2R,3S)-3-Isopropylmalate. alpha-Isopropylmalate <=> 2-Isopropylmaleate + H2O (R03968, EC 4.2.1.33). Catalysed by 3-isopropylmalate/(R)-2-methylmalate dehydratase large subunit: leuC (AAQM_0174); 3-isopropylmalate/(R)-2-methylmalate dehydratase small subunit: leuD (AAQM_1577). Then: (2R,3S)-3-Isopropylmalate <=> 2-Isopropylmaleate + H2O (R04001, EC 4.2.1.33). Catalysed by 3-isopropylmalate/(R)-2-methylmalate dehydratase large subunit: leuC; 3-isopropylmalate/(R)-2-methylmalate dehydratase small subunit: leuD.
(3) (2R,3S)-3-Isopropylmalate <=> 4-Methyl-2-oxopentanoate. (2R,3S)-3-Isopropylmalate + NAD+ <=> (2S)-2-Isopropyl-3-oxosuccinate + NADH + H+ (R04426, EC 1.1.1.85). Catalysed by 3-isopropylmalate dehydrogenase: leuB1 (AAQM_0965), leuB2 (AAQM_1576). Then: 4-Methyl-2-oxopentanoate + CO2 <=> (2S)-2-Isopropyl-3-oxosuccinate (R01652). Non-enzymatic.

Reaction sequence 31 (genes listed for only part of it):
(1) Acetyl-CoA <=> Malonyl-CoA. ATP + Acetyl-CoA + HCO3- <=> ADP + Orthophosphate + Malonyl-CoA (R00742, EC 6.4.1.2). Catalysed by acetyl-CoA carboxylase, biotin carboxylase subunit: accC (AAQM_0039); acetyl-CoA carboxylase carboxyl transferase subunit alpha: accA (AAQM_2225); acetyl-CoA carboxylase carboxyl transferase subunit beta: accD (AAQM_0511); acetyl-CoA carboxylase biotin carboxyl carrier protein: accB (AAQM_0038).
(2) Malonyl-CoA <=> Malonyl-[acyl-carrier protein]. Malonyl-CoA + Acyl-carrier protein <=> CoA + Malonyl-[acyl-carrier protein] (R01626, EC 2.3.1.39). Catalysed by [acyl-carrier-protein] S-malonyltransferase: fabD (AAQM_0695).
(3) From the substrate of step 1: Acetyl-CoA <=> Acetyl-[acyl-carrier protein]. Reaction R01624. No gene is listed for this step.
(4) Acetyl-[acyl-carrier protein] + Malonyl-[acyl-carrier protein] <=> Acetoacetyl-[acp]. Reaction R04355 (AAQM_0208, AAQM_0193, fabF), as in step 1 of reaction sequence 1.
Alternative to steps 3-4: Acetyl-CoA + Malonyl-[acyl-carrier protein] <=> Acetoacetyl-[acp]. Acetyl-CoA + Malonyl-[acyl-carrier protein] <=> Acetoacetyl-[acp] + CoA + CO2 (R10707, EC 2.3.1.180). Catalysed by 3-oxoacyl-[acyl-carrier-protein] synthase III: AAQM_0189, fabH (AAQM_0334).

Reaction sequence 32:
(1) D-Glucose 1-phosphate <=> dTDP-glucose. dTTP + D-Glucose 1-phosphate <=> Diphosphate + dTDP-glucose (R02328, EC 2.7.7.24). Catalysed by glucose-1-phosphate thymidylyltransferase: AAQM_1988.
(2) dTDP-glucose <=> dTDP-4-oxo-6-deoxy-D-glucose. dTDP-glucose <=> dTDP-4-oxo-6-deoxy-D-glucose + H2O (R06513, EC 4.2.1.46). Catalysed by dTDP-glucose 4,6-dehydratase: AAQM_1985, AAQM_2384.
(3) dTDP-4-oxo-6-deoxy-D-glucose <=> dTDP-4-dehydro-beta-L-rhamnose (R06514, EC 5.1.3.13). Catalysed by dTDP-4-dehydrorhamnose 3,5-epimerase: AAQM_1987, AAQM_2012.
(4) dTDP-4-dehydro-beta-L-rhamnose <=> dTDP-L-rhamnose. dTDP-L-rhamnose + NADP+ <=> dTDP-4-dehydro-beta-L-rhamnose + NADPH + H+ (R02777, EC 1.1.1.133). Catalysed by dTDP-4-dehydrorhamnose reductase: AAQM_1986.

Reaction sequence 33:
(1) L-Glutamate <=> L-Glutamyl 5-phosphate. ATP + L-Glutamate <=> ADP + L-Glutamyl 5-phosphate (R00239, EC 2.7.2.11). Catalysed by glutamate 5-kinase: proB (AAQM_0674).
(2) L-Glutamyl 5-phosphate <=> L-Glutamate 5-semialdehyde. L-Glutamate 5-semialdehyde + Orthophosphate + NADP+ <=> L-Glutamyl 5-phosphate + NADPH + H+ (R03313, EC 1.2.1.41). Catalysed by glutamate-5-semialdehyde dehydrogenase: proA (AAQM_1921).
(3) L-Glutamate 5-semialdehyde <=> (S)-1-Pyrroline-5-carboxylate. L-Glutamate 5-semialdehyde <=> (S)-1-Pyrroline-5-carboxylate + H2O (R03314). Non-enzymatic.
(4) (S)-1-Pyrroline-5-carboxylate <=> L-Proline. L-Proline + NADP+ <=> (S)-1-Pyrroline-5-carboxylate + NADPH + H+ (R01251, EC 1.5.1.2). Catalysed by pyrroline-5-carboxylate reductase: proC (AAQM_1840).

Reaction sequence 34:
(1) Phosphatidate <=> CDP-diacylglycerol. CTP + Phosphatidate <=> Diphosphate + CDP-diacylglycerol (R01799, EC 2.7.7.41). Catalysed by phosphatidate cytidylyltransferase: cdsA (AAQM_0213).
(2) CDP-diacylglycerol <=> Phosphatidylserine. CDP-diacylglycerol + L-Serine <=> CMP + Phosphatidylserine (R01800, EC 2.7.8.8). Catalysed by CDP-diacylglycerol---serine O-phosphatidyltransferase: pssA (AAQM_1222).
(3) Phosphatidylserine <=> Phosphatidylethanolamine. Phosphatidylserine <=> Phosphatidylethanolamine + CO2 (R02055, EC 4.1.1.65). Catalysed by phosphatidylserine decarboxylase: psd (AAQM_2348).

Reaction sequence 35:
(1) Carbamoyl phosphate + L-Ornithine <=> L-Citrulline. Carbamoyl phosphate + L-Ornithine <=> Orthophosphate + L-Citrulline (R01398, EC 2.1.3.3). Catalysed by ornithine carbamoyltransferase: argF (AAQM_1397).
(2) L-Citrulline + L-Aspartate <=> N-(L-Arginino)succinate. ATP + L-Citrulline + L-Aspartate <=> AMP + Diphosphate + N-(L-Arginino)succinate (R01954, EC 6.3.4.5). Catalysed by argininosuccinate synthase: argG (AAQM_1483).
(3) N-(L-Arginino)succinate <=> L-Arginine + Fumarate. N-(L-Arginino)succinate <=> Fumarate + L-Arginine (R01086, EC 4.3.2.1). Catalysed by argininosuccinate lyase: argH (AAQM_1801).

Reaction sequence 36:
(1) L-Serine <=> O-Acetyl-L-serine. L-Serine + Acetyl-CoA <=> O-Acetyl-L-serine + CoA (R00586, EC 2.3.1.30). Catalysed by serine O-acetyltransferase: cysE (AAQM_1059).
(2) O-Acetyl-L-serine + Hydrogen sulfide <=> L-Cysteine. O-Acetyl-L-serine + Hydrogen sulfide <=> L-Cysteine + Acetate (R00897, EC 2.5.1.47). Catalysed by cysteine synthase: cysK (AAQM_2501).

Reaction sequence 37:
(1) Benzene <=> Phenol. Benzene + Oxygen + NADH + H+ <=> Phenol + NAD+ + H2O (R10042, EC 1.14.13.244). Catalysed by phenol/toluene 2-monooxygenase (NADH) P3/A3: dmpN (AAQM_0972); phenol/toluene 2-monooxygenase (NADH) P1/A1: dmpL (AAQM_0970); phenol/toluene 2-monooxygenase (NADH) P2/A2: dmpM (AAQM_0971); phenol/toluene 2-monooxygenase (NADH) P4/A4: dmpO (AAQM_0973); phenol/toluene 2-monooxygenase (NADH) P5/A5: dmpP (AAQM_0974); phenol/toluene 2-monooxygenase (NADH) P0/A0: dmpK (AAQM_0969).
(2) Phenol <=> Catechol. Phenol + Oxygen + NADH + H+ <=> Catechol + NAD+ + H2O (R10043, EC 1.14.13.244). Catalysed by phenol/toluene 2-monooxygenase (NADH) P3/A3: dmpN; phenol/toluene 2-monooxygenase (NADH) P1/A1: dmpL; phenol/toluene 2-monooxygenase (NADH) P2/A2: dmpM; phenol/toluene 2-monooxygenase (NADH) P4/A4: dmpO; phenol/toluene 2-monooxygenase (NADH) P5/A5: dmpP; phenol/toluene 2-monooxygenase (NADH) P0/A0: dmpK.

Reaction sequence 38:
(1) Acetyl-CoA <=> Acetyl phosphate. Acetyl-CoA + Orthophosphate <=> CoA + Acetyl phosphate (R00230, EC 2.3.1.8). Catalysed by phosphate acetyltransferase: pta (AAQM_0541).
(2) Acetyl phosphate <=> Acetate. ATP + Acetate <=> ADP + Acetyl phosphate (R00315, EC 2.7.2.1). Catalysed by acetate kinase: ackA1 (AAQM_0540), ackA2 (AAQM_0542).

Reaction sequence 39 (genes listed for only part of it):
(1) Acetyl-CoA + Oxaloacetate <=> Citrate. Reaction R00351 (gltA, prpC), as in step 1 of reaction sequence 14.
(2) Citrate <=> Isocitrate. Reaction R01325 (acnB), as in step 2 of reaction sequence 14. Then: Reaction R01900 (acnB), as in step 2 of reaction sequence 14. Alternatively: Reaction R01324 (acnB), as in step 2 of reaction sequence 14.
(3) Isocitrate <=> 2-Oxoglutarate. Reaction R01899 (icd), as in step 3 of reaction sequence 14. Then: Reaction R00268 (icd), as in step 3 of reaction sequence 14. Alternatively: Reaction R00267 (icd), as in step 3 of reaction sequence 14.
(4) 2-Oxoglutarate + Enzyme N6-(lipoyl)lysine => [Dihydrolipoyllysine-residue succinyltransferase] S-succinyldihydrolipoyllysine. Reaction R00621 then R03316 or R01700. No gene is listed for this step.
(5) [Dihydrolipoyllysine-residue succinyltransferase] S-succinyldihydrolipoyllysine => Succinyl-CoA + Enzyme N6-(dihydrolipoyl)lysine. Reaction R02570. No gene is listed for this step.
(6) Enzyme N6-(dihydrolipoyl)lysine <=> Enzyme N6-(lipoyl)lysine. Reaction R07618. No gene is listed for this step.
Alternative to steps 4-5: 2-Oxoglutarate <=> Succinyl-CoA. 2 Reduced ferredoxin + Succinyl-CoA + CO2 + 2 H+ <=> 2 Oxidized ferredoxin + 2-Oxoglutarate + CoA (R01197, EC 1.2.7.11, 1.2.7.3). Catalysed by 2-oxoglutarate/2-oxoacid ferredoxin oxidoreductase subunit alpha: oorA (AAQM_0887); 2-oxoglutarate/2-oxoacid ferredoxin oxidoreductase subunit beta: oorB (AAQM_0886); 2-oxoglutarate ferredoxin oxidoreductase subunit delta: oorD (AAQM_0888); 2-oxoglutarate ferredoxin oxidoreductase subunit gamma: oorC (AAQM_0885).
(7) Succinyl-CoA <=> Succinate. Reaction R00405 or R00432 or R00727 or R10343. No gene is listed for this step.
(8) Succinate <=> Fumarate. Quinone + Succinate <=> Hydroquinone + Fumarate (R02164, EC 1.3.5.1). Catalysed by succinate dehydrogenase flavoprotein subunit: frdA (AAQM_0369); succinate dehydrogenase iron-sulfur subunit: frdB (AAQM_0368); succinate dehydrogenase subunit C: frdC (AAQM_0370).
(9) Fumarate <=> (S)-Malate. (S)-Malate <=> Fumarate + H2O (R01082, EC 4.2.1.2). Catalysed by fumarate hydratase, class I: fumA (AAQM_2074); fumarate hydratase, class II: fumC (AAQM_0998).
(10) (S)-Malate <=> Oxaloacetate. (S)-Malate + NAD+ <=> Oxaloacetate + NADH + H+ (R00342, EC 1.1.1.37). Catalysed by malate dehydrogenase: mdh (AAQM_1187). Alternatively: (S)-Malate + Quinone <=> Oxaloacetate + Hydroquinone (R00361, EC 1.1.5.4). Catalysed by malate dehydrogenase (quinone): mqo (AAQM_0563).

Reaction sequence 40 (genes listed for only part of it):
(1) Acetyl-CoA <=> Pyruvate. 2 Reduced ferredoxin + Acetyl-CoA + CO2 + 2 H+ <=> 2 Oxidized ferredoxin + Pyruvate + CoA (R01196, EC 1.2.7.1, 1.2.7.11). Catalysed by pyruvate ferredoxin oxidoreductase alpha subunit: porA (AAQM_0154); pyruvate ferredoxin oxidoreductase beta subunit: porB (AAQM_0153); pyruvate ferredoxin oxidoreductase delta subunit: porD (AAQM_0155); 2-oxoglutarate/2-oxoacid ferredoxin oxidoreductase subunit alpha: oorA; 2-oxoglutarate/2-oxoacid ferredoxin oxidoreductase subunit beta: oorB. Alternatively: Pyruvate + CoA + Oxidized flavodoxin <=> Acetyl-CoA + CO2 + Reduced flavodoxin (R10866, EC 1.2.8.1). Catalysed by pyruvate synthase (flavodoxin) subunit A: porA; pyruvate synthase (flavodoxin) subunit B: porB; pyruvate synthase (flavodoxin) subunit C: porG (AAQM_0156); pyruvate synthase (flavodoxin) subunit D: porD.
(2) Pyruvate <=> Phosphoenolpyruvate. Reaction R00199 or R00206. No gene is listed for this step.
(3) Phosphoenolpyruvate <=> Oxaloacetate. Reaction R00345. No gene is listed for this step.
Alternative to steps 2-3: Pyruvate <=> Oxaloacetate. ATP + Pyruvate + HCO3- <=> ADP + Orthophosphate + Oxaloacetate (R00344, EC 6.4.1.1). Catalysed by pyruvate carboxylase subunit A: pycA (AAQM_1820); pyruvate carboxylase subunit B: oadA1 (AAQM_0231), oadA2 (AAQM_1290).
(4) Oxaloacetate <=> (S)-Malate. Reaction R00342 (mdh), as in step 10 of reaction sequence 39.
(5) (S)-Malate <=> Fumarate. Reaction R01082 (fumA, fumC), as in step 9 of reaction sequence 39.
(6) Fumarate <=> Succinate. Reaction R02164 (frdA, frdB, frdC), as in step 8 of reaction sequence 39.
(7) Succinate <=> Succinyl-CoA. Reaction R00405. No gene is listed for this step.
(8) Succinyl-CoA <=> 2-Oxoglutarate. Reaction R01197 (oorA, oorB, oorD, oorC), as in the alternative to steps 4-5 of reaction sequence 39.
(9) 2-Oxoglutarate <=> Isocitrate. Reaction R00267 (icd), as in step 3 of reaction sequence 14.
(10) Isocitrate <=> cis-Aconitate. Reaction R01900 (acnB), as in step 2 of reaction sequence 14.
(11) cis-Aconitate <=> Citrate. Reaction R01325 (acnB), as in step 2 of reaction sequence 14.
(12) Citrate <=> (3S)-Citryl-CoA. Reaction R01322. No gene is listed for this step.
(13) (3S)-Citryl-CoA <=> Oxaloacetate + Acetyl-CoA. Reaction R00354. No gene is listed for this step.

Reaction sequence 41 (genes listed for only part of it):
(1) GTP <=> Formamidopyrimidine nucleoside triphosphate. Reaction R00428 (folE, AAQM_2126), as in step 1 of reaction sequence 12.
(2) Formamidopyrimidine nucleoside triphosphate <=> 2,5-Diaminopyrimidine nucleoside triphosphate. Reaction R05046 (folE, AAQM_2126), as in step 2 of reaction sequence 12.
(3) 2,5-Diaminopyrimidine nucleoside triphosphate <=> 2,5-Diamino-6-(5'-triphosphoryl-3',4'-trihydroxy-2'-oxopentyl)-amino-4-oxopyrimidine. Reaction R05048 (folE, AAQM_2126), as in step 3 of reaction sequence 12.
(4) 2,5-Diamino-6-(5'-triphosphoryl-3',4'-trihydroxy-2'-oxopentyl)-amino-4-oxopyrimidine <=> 7,8-Dihydroneopterin 3'-triphosphate. Reaction R04639 (folE, AAQM_2126), as in step 4 of reaction sequence 12.
(5) 7,8-Dihydroneopterin 3'-triphosphate <=> Dihydroneopterin phosphate. Reaction R04638. No gene is listed for this step.
(6) Dihydroneopterin phosphate <=> 7,8-Dihydroneopterin. Reaction R04621. No gene is listed for this step.
(7) 7,8-Dihydroneopterin <=> 6-(Hydroxymethyl)-7,8-dihydropterin. 7,8-Dihydroneopterin <=> Glycolaldehyde + 6-(Hydroxymethyl)-7,8-dihydropterin (R03504, EC 4.1.2.25). Catalysed by 7,8-dihydroneopterin aldolase/epimerase/oxygenase: folB (AAQM_2247).
(8) 6-(Hydroxymethyl)-7,8-dihydropterin <=> 6-Hydroxymethyl-7,8-dihydropterin diphosphate. ATP + 6-(Hydroxymethyl)-7,8-dihydropterin <=> AMP + 6-Hydroxymethyl-7,8-dihydropterin diphosphate (R03503, EC 2.7.6.3). Catalysed by 2-amino-4-hydroxy-6-hydroxymethyldihydropteridine diphosphokinase: folK (AAQM_0535).
(9) From the product of step 7: 6-(Hydroxymethyl)-7,8-dihydropterin <=> Dihydropteroate. 6-(Hydroxymethyl)-7,8-dihydropterin + 4-Aminobenzoate <=> Dihydropteroate + H2O (R03066, EC 2.5.1.15). Catalysed by dihydropteroate synthase: folP (AAQM_1273).
(10) From the product of step 8: 6-Hydroxymethyl-7,8-dihydropterin diphosphate <=> Dihydropteroate. 6-Hydroxymethyl-7,8-dihydropterin diphosphate + 4-Aminobenzoate <=> Diphosphate + Dihydropteroate (R03067, EC 2.5.1.15). Catalysed by dihydropteroate synthase: folP.
(11) Dihydropteroate <=> Dihydrofolate. ATP + Dihydropteroate + L-Glutamate <=> ADP + Orthophosphate + Dihydrofolate (R02237, EC 6.3.2.12, 6.3.2.17). Catalysed by dihydrofolate synthase / folylpolyglutamate synthase: folC (AAQM_0463).
(12) Dihydrofolate <=> Tetrahydrofolate. Reaction R00936 or R00939. No gene is listed for this step.

Reaction sequence 42 (genes listed for only part of it):
(1) UDP-N-acetyl-alpha-D-glucosamine <=> UDP-3-O-(3-hydroxytetradecanoyl)-N-acetylglucosamine. (3R)-3-Hydroxytetradecanoyl-[acyl-carrier protein] + UDP-N-acetyl-alpha-D-glucosamine <=> Acyl-carrier protein + UDP-3-O-(3-hydroxytetradecanoyl)-N-acetylglucosamine (R04567, EC 2.3.1.129). Catalysed by UDP-N-acetylglucosamine acyltransferase: lpxA (AAQM_2423).
(2) UDP-3-O-(3-hydroxytetradecanoyl)-N-acetylglucosamine <=> UDP-3-O-(3-hydroxytetradecanoyl)-D-glucosamine. UDP-3-O-(3-hydroxytetradecanoyl)-N-acetylglucosamine + H2O <=> UDP-3-O-(3-hydroxytetradecanoyl)-D-glucosamine + Acetate (R04587, EC 3.5.1.108). Catalysed by UDP-3-O-[3-hydroxymyristoyl] N-acetylglucosamine deacetylase: lpxC (AAQM_2241).
(3) UDP-3-O-(3-hydroxytetradecanoyl)-D-glucosamine <=> UDP-2,3-bis(3-hydroxytetradecanoyl)glucosamine. UDP-3-O-(3-hydroxytetradecanoyl)-D-glucosamine + (3R)-3-Hydroxytetradecanoyl-[acyl-carrier protein] <=> UDP-2,3-bis(3-hydroxytetradecanoyl)glucosamine + Acyl-carrier protein (R04550, EC 2.3.1.191). Catalysed by UDP-3-O-[3-hydroxymyristoyl] glucosamine N-acyltransferase: lpxD (AAQM_1227).
(4) UDP-2,3-bis(3-hydroxytetradecanoyl)glucosamine <=> Lipid X. UDP-2,3-bis(3-hydroxytetradecanoyl)glucosamine + H2O <=> UMP + Lipid X (R04549, EC 3.6.1.54). Catalysed by UDP-2,3-diacylglucosamine hydrolase: lpxH (AAQM_1796).
(5) UDP-2,3-bis(3-hydroxytetradecanoyl)glucosamine + Lipid X <=> Lipid A disaccharide. UDP-2,3-bis(3-hydroxytetradecanoyl)glucosamine + Lipid X <=> UDP + Lipid A disaccharide (R04606, EC 2.4.1.182). Catalysed by lipid-A-disaccharide synthase: lpxB (AAQM_2421).
(6) Lipid A disaccharide <=> 2,3,2'3'-Tetrakis(3-hydroxytetradecanoyl)-D-glucosaminyl-1,6-beta-D-glucosamine 1,4'-bisphosphate. ATP + Lipid A disaccharide <=> ADP + 2,3,2'3'-Tetrakis(3-hydroxytetradecanoyl)-D-glucosaminyl-1,6-beta-D-glucosamine 1,4'-bisphosphate (R04657, EC 2.7.1.130). Catalysed by tetraacyldisaccharide 4'-kinase: lpxK (AAQM_1400).
(7) 2,3,2'3'-Tetrakis(3-hydroxytetradecanoyl)-D-glucosaminyl-1,6-beta-D-glucosamine 1,4'-bisphosphate <=> 3-Deoxy-D-manno-octulosonyl-lipid IV(A). 2,3,2'3'-Tetrakis(3-hydroxytetradecanoyl)-D-glucosaminyl-1,6-beta-D-glucosamine 1,4'-bisphosphate + CMP-3-deoxy-D-manno-octulosonate <=> 3-Deoxy-D-manno-octulosonyl-lipid IV(A) + CMP (R04658, EC 2.4.99.12). Catalysed by 3-deoxy-D-manno-octulosonic-acid transferase: kdtA (AAQM_2124).
(8) 3-Deoxy-D-manno-octulosonyl-lipid IV(A) <=> KDO2-lipid IVA. 3-Deoxy-D-manno-octulosonyl-lipid IV(A) + CMP-3-deoxy-D-manno-octulosonate <=> KDO2-lipid IVA + CMP (R05074, EC 2.4.99.13). Catalysed by 3-deoxy-D-manno-octulosonic-acid transferase: kdtA.
(9) KDO2-lipid IVA <=> Lauroyl-KDO2-lipid IV(A). Dodecanoyl-[acyl-carrier protein] + KDO2-lipid IVA <=> Lauroyl-KDO2-lipid IV(A) + Acyl-carrier protein (R05146, EC 2.3.1.241). Catalysed by Kdo2-lipid IVA lauroyltransferase/acyltransferase: AAQM_1991.
(10) Lauroyl-KDO2-lipid IV(A) <=> KDO2-lipid A. Reaction R05075. No gene is listed for this step.

Reaction sequence 43 (genes listed for only part of it):
(1) Malonyl-[acyl-carrier protein] <=> Malonyl-[acp] methyl ester. S-Adenosyl-L-methionine + Malonyl-[acyl-carrier protein] <=> S-Adenosyl-L-homocysteine + Malonyl-[acp] methyl ester (R09543, EC 2.1.1.197). Catalysed by malonyl-CoA O-methyltransferase: AAQM_2465.
(2) Malonyl-[acp] methyl ester <=> 3-Ketoglutaryl-[acp] methyl ester. Malonyl-[acp] methyl ester + Malonyl-[acyl-carrier protein] <=> 3-Ketoglutaryl-[acp] methyl ester + CO2 + Acyl-carrier protein (R10115, EC 2.3.1.179, 2.3.1.41). Catalysed by 3-oxoacyl-[acyl-carrier-protein] synthase I: AAQM_0208; 3-oxoacyl-[acyl-carrier-protein] synthase II: AAQM_0193, fabF.
(3) 3-Ketoglutaryl-[acp] methyl ester <=> 3-Hydroxyglutaryl-[acp] methyl ester. 3-Ketoglutaryl-[acp] methyl ester + NADPH + H+ <=> 3-Hydroxyglutaryl-[acp] methyl ester + NADP+ (R10116, EC 1.1.1.100). Catalysed by 3-oxoacyl-[acyl-carrier protein] reductase: AAQM_0201, fabG.
(4) 3-Hydroxyglutaryl-[acp] methyl ester <=> Enoylglutaryl-[acp] methyl ester. 3-Hydroxyglutaryl-[acp] methyl ester <=> Enoylglutaryl-[acp] methyl ester + H2O (R10117, EC 4.2.1.59). Catalysed by 3-hydroxyacyl-[acyl-carrier-protein] dehydratase: AAQM_0205, fabZ.
(5) Enoylglutaryl-[acp] methyl ester <=> Glutaryl-[acp] methyl ester. Enoylglutaryl-[acp] methyl ester + NADPH + H+ <=> Glutaryl-[acp] methyl ester + NADP+ (R10118, EC 1.3.1.10). Catalysed by enoyl-[acyl-carrier protein] reductase I: fabI.
(6) Glutaryl-[acp] methyl ester <=> 3-Ketopimeloyl-[acp] methyl ester. Glutaryl-[acp] methyl ester + Malonyl-[acyl-carrier protein] <=> 3-Ketopimeloyl-[acp] methyl ester + CO2 + Acyl-carrier protein (R10119, EC 2.3.1.179, 2.3.1.41). Catalysed by 3-oxoacyl-[acyl-carrier-protein] synthase I: AAQM_0208; 3-oxoacyl-[acyl-carrier-protein] synthase II: AAQM_0193, fabF.
(7) 3-Ketopimeloyl-[acp] methyl ester <=> 3-Hydroxypimeloyl-[acp] methyl ester. 3-Ketopimeloyl-[acp] methyl ester + NADPH + H+ <=> 3-Hydroxypimeloyl-[acp] methyl ester + NADP+ (R10120, EC 1.1.1.100). Catalysed by 3-oxoacyl-[acyl-carrier protein] reductase: AAQM_0201, fabG.
(8) 3-Hydroxypimeloyl-[acp] methyl ester <=> Enoylpimeloyl-[acp] methyl ester. 3-Hydroxypimeloyl-[acp] methyl ester <=> Enoylpimeloyl-[acp] methyl ester + H2O (R10121, EC 4.2.1.59). Catalysed by 3-hydroxyacyl-[acyl-carrier-protein] dehydratase: AAQM_0205, fabZ.
(9) Enoylpimeloyl-[acp] methyl ester <=> Pimeloyl-[acyl-carrier protein] methyl ester. Enoylpimeloyl-[acp] methyl ester + NADPH + H+ <=> Pimeloyl-[acyl-carrier protein] methyl ester + NADP+ (R10122, EC 1.3.1.10). Catalysed by enoyl-[acyl-carrier protein] reductase I: fabI.
(10) Pimeloyl-[acyl-carrier protein] methyl ester <=> Pimeloyl-[acyl-carrier protein]. Reaction R09725. No gene is listed for this step.

Reaction sequence 44:
(1) Oxaloacetate + Propanoyl-CoA <=> 2-Methylcitrate. 2-Methylcitrate + CoA <=> Propanoyl-CoA + Oxaloacetate + H2O (R00931, EC 2.3.3.5). Catalysed by 2-methylcitrate synthase: prpC.
(2) 2-Methylcitrate <=> 2-Methyl-trans-aconitate. 2-Methylcitrate <=> 2-Methyl-trans-aconitate + H2O (R11263, EC 4.2.1.117). Catalysed by 2-methylcitrate dehydratase (2-methyl-trans-aconitate forming): acnD (AAQM_0350).
(3) 2-Methyl-trans-aconitate <=> (Z)-But-2-ene-1,2,3-tricarboxylate (R11264, EC 5.3.3.-). Catalysed by 2-methylaconitate isomerase: prpF (AAQM_0349).
(4) (Z)-But-2-ene-1,2,3-tricarboxylate <=> (2S,3R)-3-Hydroxybutane-1,2,3-tricarboxylate. (2S,3R)-3-Hydroxybutane-1,2,3-tricarboxylate <=> (Z)-But-2-ene-1,2,3-tricarboxylate + H2O (R04425, EC 4.2.1.99). Catalysed by aconitate hydratase 2 / 2-methylisocitrate dehydratase: acnB.
(5) (2S,3R)-3-Hydroxybutane-1,2,3-tricarboxylate <=> Succinate. (2S,3R)-3-Hydroxybutane-1,2,3-tricarboxylate <=> Pyruvate + Succinate (R00409, EC 4.1.3.30). Catalysed by methylisocitrate lyase: prpB (AAQM_0352).
(6) Succinate <=> Fumarate. Reaction R02164 (frdA, frdB, frdC), as in step 8 of reaction sequence 39.
(7) Fumarate <=> (S)-Malate. Reaction R01082 (fumA, fumC), as in step 9 of reaction sequence 39.
(8) (S)-Malate <=> Oxaloacetate. Reaction R00342 (mdh), as in step 10 of reaction sequence 39. Alternatively: Reaction R00361 (mqo), as in step 10 of reaction sequence 39.

Reaction sequence 45 (genes listed for only part of it):
(1) GTP <=> 2,5-Diamino-6-(5-phospho-D-ribosylamino)pyrimidin-4(3H)-one. GTP + 4 H2O <=> Formate + 2,5-Diamino-6-(5-phospho-D-ribosylamino)pyrimidin-4(3H)-one + 2 Orthophosphate (R00425, EC 3.5.4.25). Catalysed by GTP cyclohydrolase II: ribA1 (AAQM_0129), ribA2 (AAQM_1390); 3,4-dihydroxy 2-butanone 4-phosphate synthase / GTP cyclohydrolase II: ribAB (AAQM_1294).
(2) 2,5-Diamino-6-(5-phospho-D-ribosylamino)pyrimidin-4(3H)-one <=> 5-Amino-6-(5'-phosphoribosylamino)uracil. 2,5-Diamino-6-(5-phospho-D-ribosylamino)pyrimidin-4(3H)-one + H2O <=> 5-Amino-6-(5'-phosphoribosylamino)uracil + Ammonia (R03459, EC 3.5.4.26). Catalysed by diaminohydroxyphosphoribosylaminopyrimidine deaminase / 5-amino-6-(5-phosphoribosylamino)uracil reductase: ribD (AAQM_2234).
(3) 5-Amino-6-(5'-phosphoribosylamino)uracil <=> 5-Amino-6-(5'-phospho-D-ribitylamino)uracil. 5-Amino-6-(5'-phospho-D-ribitylamino)uracil + NADP+ <=> 5-Amino-6-(5'-phosphoribosylamino)uracil + NADPH + H+ (R03458, EC 1.1.1.193). Catalysed by diaminohydroxyphosphoribosylaminopyrimidine deaminase / 5-amino-6-(5-phosphoribosylamino)uracil reductase: ribD.
(4) 5-Amino-6-(5'-phospho-D-ribitylamino)uracil <=> 5-Amino-6-(1-D-ribitylamino)uracil. Reaction R07280. No gene is listed for this step.
(5) New starting compound: D-Ribulose 5-phosphate <=> L-3,4-Dihydroxybutan-2-one 4-phosphate. D-Ribulose 5-phosphate <=> L-3,4-Dihydroxybutan-2-one 4-phosphate + Formate (R07281, EC 4.1.99.12). Catalysed by 3,4-dihydroxy 2-butanone 4-phosphate synthase / GTP cyclohydrolase II: ribAB.
(6) 5-Amino-6-(1-D-ribitylamino)uracil + L-3,4-Dihydroxybutan-2-one 4-phosphate <=> 6,7-Dimethyl-8-(D-ribityl)lumazine. 5-Amino-6-(1-D-ribitylamino)uracil + L-3,4-Dihydroxybutan-2-one 4-phosphate <=> 6,7-Dimethyl-8-(D-ribityl)lumazine + 2 H2O + Orthophosphate (R04457, EC 2.5.1.78). Catalysed by 6,7-dimethyl-8-ribityllumazine synthase: ribH (AAQM_2036).
(7) 6,7-Dimethyl-8-(D-ribityl)lumazine <=> Riboflavin. 2 6,7-Dimethyl-8-(D-ribityl)lumazine <=> Riboflavin + 5-Amino-6-(1-D-ribitylamino)uracil (R00066, EC 2.5.1.9). Catalysed by riboflavin synthase: ribE (AAQM_2427).
(8) Riboflavin <=> FMN. ATP + Riboflavin <=> ADP + FMN (R00549, EC 2.7.1.26). Catalysed by riboflavin kinase / FMN adenylyltransferase: ribF (AAQM_2052).
(9) FMN <=> FAD. ATP + FMN <=> Diphosphate + FAD (R00161, EC 2.7.7.2). Catalysed by riboflavin kinase / FMN adenylyltransferase: ribF.

Reaction sequence 46 (genes listed for only part of it):
(1) alpha-D-Glucose <=> alpha-D-Glucose 6-phosphate. Reaction R01786 or R02189 or R09085. No gene is listed for this step.
(2) alpha-D-Glucose 6-phosphate <=> D-Fructose 6-phosphate (R13199, EC 5.3.1.9). Catalysed by glucose-6-phosphate isomerase: pgi (AAQM_0854).
(3) D-Fructose 6-phosphate <=> D-Fructose 1,6-bisphosphate. Reaction R00756 or R05805. No gene is listed for this step.
(4) D-Fructose 1,6-bisphosphate <=> Glycerone phosphate + D-Glyceraldehyde 3-phosphate. Reaction R01068 (fbaA), as in step 7 of reaction sequence 11.
(5) Glycerone phosphate <=> D-Glyceraldehyde 3-phosphate. Reaction R01015 (tpiA), as in step 6 of reaction sequence 11.
(6) D-Glyceraldehyde 3-phosphate <=> 3-Phospho-D-glyceroyl phosphate. Reaction R01061 (AAQM_0105, gapA), as in step 5 of reaction sequence 11.
(7) 3-Phospho-D-glyceroyl phosphate <=> 3-Phospho-D-glycerate. Reaction R01512 (pgk), as in step 4 of reaction sequence 11.
(8) 3-Phospho-D-glycerate <=> 2-Phospho-D-glycerate. Reaction R01518 (pgm), as in step 3 of reaction sequence 11.
(9) 2-Phospho-D-glycerate <=> Phosphoenolpyruvate. Reaction R00658 (eno), as in step 2 of reaction sequence 11.
(10) Phosphoenolpyruvate <=> Pyruvate. ATP + Pyruvate <=> ADP + Phosphoenolpyruvate (R00200, EC 2.7.1.40). Catalysed by pyruvate kinase: pykF (AAQM_0323).

Reaction sequence 47:
(1) D-Glyceraldehyde 3-phosphate + Pyruvate <=> 1-Deoxy-D-xylulose 5-phosphate. Pyruvate + D-Glyceraldehyde 3-phosphate <=> 1-Deoxy-D-xylulose 5-phosphate + CO2 (R05636, EC 2.2.1.7). Catalysed by 1-deoxy-D-xylulose-5-phosphate synthase: dxs (AAQM_2280).
(2) 1-Deoxy-D-xylulose 5-phosphate <=> 2-C-Methyl-D-erythritol 4-phosphate. 2-C-Methyl-D-erythritol 4-phosphate + NADP+ <=> 1-Deoxy-D-xylulose 5-phosphate + NADPH + H+ (R05688, EC 1.1.1.267). Catalysed by 1-deoxy-D-xylulose-5-phosphate reductoisomerase: dxr (AAQM_0214).
(3) 2-C-Methyl-D-erythritol 4-phosphate <=> 4-(Cytidine 5'-diphospho)-2-C-methyl-D-erythritol. 2-C-Methyl-D-erythritol 4-phosphate + CTP <=> 4-(Cytidine 5'-diphospho)-2-C-methyl-D-erythritol + Diphosphate (R05633, EC 2.7.7.60). Catalysed by 2-C-methyl-D-erythritol 4-phosphate cytidylyltransferase / 2-C-methyl-D-erythritol 2,4-cyclodiphosphate synthase: ispDF (AAQM_0118).
(4) 4-(Cytidine 5'-diphospho)-2-C-methyl-D-erythritol <=> 2-Phospho-4-(cytidine 5'-diphospho)-2-C-methyl-D-erythritol. 4-(Cytidine 5'-diphospho)-2-C-methyl-D-erythritol + ATP <=> 2-Phospho-4-(cytidine 5'-diphospho)-2-C-methyl-D-erythritol + ADP (R05634, EC 2.7.1.148). Catalysed by 4-diphosphocytidyl-2-C-methyl-D-erythritol kinase: ispE (AAQM_2260).
(5) 2-Phospho-4-(cytidine 5'-diphospho)-2-C-methyl-D-erythritol <=> 2-C-Methyl-D-erythritol 2,4-cyclodiphosphate. 2-Phospho-4-(cytidine 5'-diphospho)-2-C-methyl-D-erythritol <=> 2-C-Methyl-D-erythritol 2,4-cyclodiphosphate + CMP (R05637, EC 4.6.1.12). Catalysed by 2-C-methyl-D-erythritol 4-phosphate cytidylyltransferase / 2-C-methyl-D-erythritol 2,4-cyclodiphosphate synthase: ispDF.

This pathway is Metabolic pathways - Arcobacter aquimarinus.
KEGG pathway aaqi01100
